EMBL GEMs Acidobacterium ailaaui PMMR2: Transport, extracellular
Organism: Acidobacterium ailaaui PMMR2
32 reactions and 16 genes.
The model file names no subsystems; reactions are grouped by the subsystem or pathway that their identifiers have in BiGG, VMH, KEGG or MetaCyc, so a group may be only a fragment of its pathway.

1. Acetaldehyde reversible transport (ACALDt)
   Acetaldehyde [extracellular space] <=> Acetaldehyde [cytosol]
   Genes: none (spontaneous)

2. N-acetyl-D-mannosamine transport via PTS (ACMANApts)
   Phosphoenolpyruvate [cytosol] + N-Acetyl-D-mannosamine [extracellular space] => N-Acetyl-D-mannosamine 6-phosphate [cytosol] + Pyruvate [cytosol]

3. Pyruvate transport in via proton symport (PYRt2)
   H+ [extracellular space] + Pyruvate [extracellular space] <=> H+ [cytosol] + Pyruvate [cytosol]
   Genes: WP_026443266.1

4. D arabinose reversible transport (ARAB_Dt)
   D Arabinose [extracellular space] <=> D Arabinose [cytosol]

5. L arganine reversible transport via proton symport (ARGt2r)
   L-Arginine [extracellular space] + H+ [extracellular space] => L-Arginine [cytosol] + H+ [cytosol]
   Genes: WP_026442545.1 or (WP_026442545.1 and WP_026443326.1)

6. ARGtiDF (ARGt5r)
   L-Arginine [extracellular space] <=> L-Arginine [cytosol]
   Genes: WP_044934835.1

7. Benzoate transport (diffusion) (BZt)
   Benzoate [extracellular space] <=> Benzoate [cytosol]
   Genes: none (spontaneous)

8. CO2 transporter via diffusion (CO2t)
   CO2 [extracellular space] <=> CO2 [cytosol]
   Genes: none (spontaneous)

9. Deoxycytidine transport in via proton symport (DCYTt2)
   Deoxycytidine [extracellular space] + H+ [extracellular space] => Deoxycytidine [cytosol] + H+ [cytosol]
   Genes: WP_026443277.1

10. D lactate transport via proton symport (D_LACt2)
   H+ [extracellular space] + D-Lactate [extracellular space] <=> H+ [cytosol] + D-Lactate [cytosol]

11. Deoxyribose transport via ABC system (DRIBabc)
   ATP [cytosol] + H2O [cytosol] + Deoxyribose [extracellular space] => ADP [cytosol] + H+ [cytosol] + Phosphate [cytosol] + Deoxyribose [cytosol]

12. L-fucose transport via proton symport (FUCt)
   L-Fucose [extracellular space] + H+ [extracellular space] <=> L-Fucose [cytosol] + H+ [cytosol]
   Genes: WP_049961334.1

13. D-glucose transport in via proton symport (GLCt2)
   D-Glucose [extracellular space] + H+ [extracellular space] => D-Glucose [cytosol] + H+ [cytosol]
   Genes: WP_026443049.1

14. Glyceraldehyde facilitated diffusion (GLYALDt)
   D-Glyceraldehyde [extracellular space] <=> D-Glyceraldehyde [cytosol]
   Genes: WP_026441929.1

15. Glycerol transport via channel (GLYCt)
   Glycerol [cytosol] <=> Glycerol [extracellular space]
   Genes: WP_026441929.1

16. Glutathione transport (GTHRDt2)
   Reduced glutathione [extracellular space] => Reduced glutathione [cytosol]

17. H2O transport via diffusion (H2Ot)
   H2O [extracellular space] <=> H2O [cytosol]
   Genes: WP_026443676.1 (can also be spontaneous)

18. H2St
   Hydrogen sulfide [extracellular space] <=> Hydrogen sulfide [cytosol]
   Genes: none (spontaneous)

19. Lactose transport via proton symport (LCTSt)
   H+ [extracellular space] + Lactose [extracellular space] <=> H+ [cytosol] + Lactose [cytosol]

20. L lactate reversible transport via proton symport (L_LACt2r)
   H+ [extracellular space] + L-Lactate [extracellular space] <=> H+ [cytosol] + L-Lactate [cytosol]
   Genes: WP_026443266.1

21. LYStiDF (LYSt5r)
   L-Lysine [extracellular space] <=> L-Lysine [cytosol]
   Genes: WP_044934835.1

22. Sodium proton antiporter  HNA is 11 (NAt3_1)
   Sodium [cytosol] + H+ [extracellular space] => H+ [cytosol] + Sodium [extracellular space]
   Genes: WP_044934893.1 or WP_081823746.1

23. Ammonia reversible transport (NH4t)
   Ammonium [extracellular space] <=> Ammonium [cytosol]
   Genes: WP_026441843.1 (can also be spontaneous)

24. NO transport (diffusion) (NOt)
   Nitric oxide [extracellular space] <=> Nitric oxide [cytosol]

25. O2 transport  diffusion (O2t)
   O2 [extracellular space] <=> O2 [cytosol]
   Genes: none (spontaneous)

26. Phosphate reversible transport via symport (PIt2r)
   H+ [extracellular space] + Phosphate [extracellular space] <=> H+ [cytosol] + Phosphate [cytosol]
   Genes: WP_026443764.1

27. L proline reversible transport via proton symport (PROt2r)
   H+ [extracellular space] + L-Proline [extracellular space] <=> H+ [cytosol] + L-Proline [cytosol]
   Genes: WP_044933998.1 or WP_044934245.1

28. Spermidine transport out via proton antiport (SPMDt3)
   Spermidine [cytosol] + H+ [extracellular space] => H+ [cytosol] + Spermidine [extracellular space]

29. Urea transport via facilitate diffusion (UREAt)
   Urea [extracellular space] <=> Urea [cytosol]
   Genes: WP_026441929.1

30. Uridine transport in via proton symport (URIt2)
   H+ [extracellular space] + Uridine [extracellular space] => H+ [cytosol] + Uridine [cytosol]
   Genes: WP_026443277.1

31. Ornithine transport via diffusion (ORNt)
   Ornithine [extracellular space] <=> Ornithine [cytosol]
   Genes: WP_044934835.1

32. Putrescine/ornithine antiporter (PTRCORNt7)
   Ornithine [cytosol] + Putrescine [extracellular space] <=> Putrescine [cytosol] + Ornithine [extracellular space]
   Genes: WP_026441481.1

Genes: WP_026442545.1, WP_026443326.1, WP_044934835.1, WP_026443277.1, WP_049961334.1, WP_026443049.1, WP_026441929.1, WP_026443676.1, WP_026443266.1, WP_044934893.1, WP_081823746.1, WP_026441843.1, WP_026443764.1, WP_044933998.1, WP_044934245.1, WP_026441481.1